Eubacterium_hallii_DSM_3353_SEED_model (Waschina/gapseqEval): D-Glutamine and D-glutamate metabolism
Organism: Anaerobutyricum hallii DSM 3353
4 reactions and 3 genes.
The model file names no subsystems; reactions are grouped by the subsystem or pathway that their identifiers have in BiGG, VMH, KEGG or MetaCyc, so a group may be only a fragment of its pathway.

reaction | equation | compartment | EC | gene rule | PMID
rxn00193_c0: glutamate racemase | L-Glutamate <=> D-Glutamate | cytosol_0 | 5.1.1.3 | fig|411469.11.peg.1037 or fig|411469.11.peg.621 | -
rxn01157_c0: D glutamate hydro lyase cyclizing 5 oxo D proline forming | D-Glutamate <=> H2O + 5-Oxo-D-proline | cytosol_0 | 4.2.1.48 | fig|411469.11.peg.1763 | -
rxn02008_c0: UDP-N-acetylmuramoyl-L-alanine:D-glutamate ligase(ADP-forming) | UDP-N-acetylmuramoyl-L-alanine + ATP + D-Glutamate => Phosphate + ADP + H+ + UDP-N-acetylmuramoyl-L-alanyl-D-glutamate | cytosol_0 | 6.3.2.9 | unknown gene | -
rxn02286_c0: UDP-N-acetylmuramate:L-alanine ligase (ADP-forming) | UDP-MurNAc + L-Alanine + ATP => H+ + ADP + UDP-N-acetylmuramoyl-L-alanine + Phosphate | cytosol_0 | 6.3.2.8 | unknown gene | -